v4.1.2 (Halion1/dFBA-Y.lipo): Glutathione metabolism
Organism: Yarrowia lipolytica
23 reactions and 21 genes.

reaction | equation | compartment | EC | gene rule | PMID
glutathione oxidoreductase | glutathione disulfide + H+ + NADPH => 2 glutathione + NADP(+) | mitochondrion | 1.8.1.7 | YALI0F21219g and YALI0E18029g | 14672937
isocitrate dehydrogenase | isocitrate + NADP(+) => 2-oxoglutarate + CO2 + NADPH | mitochondrion | 1.1.1.42 | YALI0F04095g | 1989987, 8099357
isocitrate dehydrogenase (NADP+), peroxisomal | isocitrate + NADP(+) => 2-oxoglutarate + CO2 + NADPH | peroxisome | 1.1.1.42 | YALI0F04095g | 9175438
ornithine decarboxylase | H+ + ornithine => CO2 + putrescine | cytoplasm | 4.1.1.17 | YALI0B11330g | -
spermidine synthase | putrescine + S-adenosylmethioninamine => 5'-S-methyl-5'-thioadenosine + H+ + spermidine | cytoplasm | 2.5.1.16 | YALI0E04763g or YALI0E33143g | -
spermine synthase | S-adenosylmethioninamine + spermidine => 5'-S-methyl-5'-thioadenosine + H+ + spermine | cytoplasm | 2.5.1.22 | YALI0E04763g or YALI0E33143g | -
ribonucleotide reductase | ADP + TRX1 => dADP + H2O + TRX1 disulphide | cytoplasm | 1.17.4.1 | YALI0B03630g or YALI0D03333g or YALI0F31735g | -
ribonucleotide reductase | ADP + TRX1 => dADP + H2O + TRX1 disulphide | nucleus | 1.17.4.1 | YALI0B03630g or YALI0D03333g or YALI0F31735g | -
ribonucleotide reductase | CDP + TRX1 => dCDP + H2O + TRX1 disulphide | cytoplasm | 1.17.4.1 | YALI0B03630g or YALI0D03333g or YALI0F31735g | -
ribonucleotide reductase | CDP + TRX1 => dCDP + H2O + TRX1 disulphide | nucleus | 1.17.4.1 | YALI0B03630g or YALI0D03333g or YALI0F31735g | -
ribonucleotide reductase | GDP + TRX1 => dGDP + H2O + TRX1 disulphide | cytoplasm | 1.17.4.1 | YALI0B03630g or YALI0D03333g or YALI0F31735g | -
ribonucleotide reductase | GDP + TRX1 => dGDP + H2O + TRX1 disulphide | nucleus | 1.17.4.1 | YALI0B03630g or YALI0D03333g or YALI0F31735g | -
thioredoxin reductase (NADPH) | H+ + NADPH + TRX1 disulphide => NADP(+) + TRX1 | mitochondrion | 1.8.1.7, 1.8.1.9 | (YALI0F01496g and YALI0D27126g) or (YALI0F01496g and YALI0E18029g) | 15701801
5-oxo-L-proline amidohydrolase (ATP-hydrolysing) | ATP + 2 H2O + 5-oxoproline => ADP + L-glutamate + phosphate | cytoplasm | 3.5.2.9 | YALI0E02398g | -
gamma-glutamylcysteine synthetase | ATP + L-cysteine + L-glutamate => ADP + H+ + L-gamma-glutamyl-L-cysteine + phosphate | cytoplasm | 6.3.2.2 | YALI0E30129g | -
glutathione synthetase | ATP + L-gamma-glutamyl-L-cysteine + L-glycine => ADP + glutathione + H+ + phosphate | cytoplasm | 6.3.2.3 | YALI0C17831g | -
g-glutamyltransferase | glutathione + L-alanine => L-cysteinylglycine + L-gamma-glutamyl-L-alanine | cytoplasm | 2.3.2.2, 3.4.19.13 | YALI0C11363g | -
glutathione gamma-glutamylaminopeptidase | glutathione + H2O <=> L-cysteinylglycine + L-glutamate | cytoplasm | 3.4.19.13 | YALI0C11363g or YALI0C20669g | -
glutathione peridoxase | 2 glutathione + hydrogen peroxide <=> glutathione disulfide + 2 H2O | cytoplasm | 1.11.1.15, 1.11.1.9 | YALI0C05467g or YALI0E02310g | -
glutathione oxidoreductase | glutathione disulfide + H+ + NADPH => 2 glutathione + NADP(+) | cytoplasm | 1.8.1.7 | (YALI0C05467g and YALI0E18029g) or (YALI0B13398g and YALI0E18029g) | -
glucose 6-phosphate dehydrogenase | D-glucose 6-phosphate + NADP(+) => 6-O-phosphono-D-glucono-1,5-lactone + H+ + NADPH | cytoplasm | 1.1.1.49 | YALI0E22649g | 2269430
isocitrate dehydrogenase (NADP) | isocitrate + NADP(+) => 2-oxoglutarate + CO2 + NADPH | cytoplasm | 1.1.1.42 | YALI0F04095g | 9175438
phosphogluconate dehydrogenase | 6-phospho-D-gluconate + NADP(+) => CO2 + D-ribulose 5-phosphate + NADPH | cytoplasm | 1.1.1.44 | YALI0B15598g | 24626